Magnetospirillum_magneticum_AMB-1_SEED_model (yw595/SEED), a genome-scale metabolic model of Paramagnetospirillum magneticum: subsystems with one or two reactions

- ATP + Acetate + H+ <-> ADP + Acetylphosphate in the cytosol. ATP:acetate phosphotransferase (EC 2.7.2.15), encoded by peg.2254.
Subsystem: Fermentations: Mixed acid

- H+ + 4-Carboxymuconolactone -> CO2 + 3-oxoadipate-enol-lactone in the cytosol. 4-Carboxymuconolactone carboxy-lyase (EC 4.1.1.44), encoded by peg.3558.
- Acetyl-CoA + Succinyl-CoA <-> CoA + 3-Oxoadipyl-CoA in the cytosol. Succinyl-CoA:acetyl-CoA C-acyltransferase (EC 2.3.1.16), encoded by (peg.2294) or (peg.2442) or (peg.2671).
Subsystem: Protocatechuate branch of beta-ketoadipate pathway

- H2O + UDP-N-acetylglucosamine <-> UDP + N-Acetyl-D-mannosamine in the cytosol. UDP-N-acetyl-D-glucosamine 2-epimerase (EC 5.1.3.14), encoded by peg.100.
Subsystem: CMP-N-acetylneuraminate Biosynthesis

- H2O + Bactoprenyl diphosphate -> Phosphate + H+ + Undecaprenylphosphate in the cytosol. Undecaprenyl-diphosphate phosphohydrolase (EC 3.6.1.27), encoded by (peg.1380) or (peg.491).
Subsystem: Teichoic and lipoteichoic acids biosynthesis

- 2-Oxoglutarate + L-Valine <-> L-Glutamate + 3-Methyl-2-oxobutanoate in the cytosol. L-Valine:2-oxoglutarate aminotransferase (EC 2.6.1.6), encoded by peg.521.
- L-Alanine <-> D-Alanine in the cytosol. L-Alanine racemase (EC 5.1.1.1), encoded by peg.1833.
Subsystem: Alanine biosynthesis

- GDP-mannose -> H2O + GDP-4-dehydro-D-rhamnose in the cytosol. GDPmannose 4,6-hydro-lyase (EC 4.2.1.47), encoded by peg.960.
Subsystem: Colanic acid biosynthesis

- H2O + LACT <-> D-Glucose + Galactose in the cytosol. Lactose galactohydrolase (EC 3.2.1.23), encoded by (peg.1960) or (peg.219).
Subsystem: Lactose and Galactose Uptake and Utilization

- ATP + meso-2,6-Diaminopimelate + UDP-N-acetylmuramoyl-L-alanyl-D-glutamate -> ADP + Phosphate + H+ + UDP-N-acetylmuramoyl-L-alanyl-D-gamma-glutamyl-meso-2-6-diaminopimelate in the cytosol. UDP-N-acetylmuramoyl-L-alanyl-D-glutamate:meso-2,6- (EC 6.3.2.13), encoded by peg.3439.
Subsystem: Methicillin resistance in Staphylococci

- Ornithine + H+ -> CO2 + Putrescine in the cytosol. L-Ornithine carboxy-lyase (EC 4.1.1.17), encoded by (peg.1238) or (peg.977).
- H2O + Agmatine <-> Urea + Putrescine in the cytosol. Agmatine amidinohydrolase (EC 3.5.3.11), encoded by peg.976.
Subsystem: Polyamine Metabolism

- ribose-5-phosphate <-> D-Ribulose5-phosphate in the cytosol. D-Ribose-5-phosphate ketol-isomerase (EC 5.3.1.6), encoded by peg.2059.
Subsystem: D-ribose utilization

- Isopentenyldiphosphate + DMAPP -> PPi + Geranyldiphosphate in the cytosol. Dimethylallyl-diphosphate:isopentenyl-diphosphate (EC 2.5.1.10), encoded by peg.2588.
- Isopentenyldiphosphate + Geranyldiphosphate -> PPi + Farnesyldiphosphate in the cytosol. Geranyl-diphosphate:isopentenyl-diphosphate geranyltrans-transferase (EC 2.5.1.10), encoded by peg.2588.
Subsystem: Carotenoids

- L-Lysine <-> L-beta-Lysine in the cytosol. L-Lysine 2,3-aminomutase (EC 5.4.3.2), encoded by peg.1143.
Subsystem: Lysine degradation

- 2 H2O + NAD + 1-Pyrroline-5-carboxylate <-> NADH + L-Glutamate + H+ in the cytosol. L-1-Pyrroline-5-carboxylate:NAD+ oxidoreductase (EC 1.5.1.12), encoded by peg.2208.
Subsystem: Arginine and Ornithine Degradation

- ATP + D-Tagatose 6-phosphate <-> ADP + D-Tagatose 1,6-biphosphate in the cytosol. ATP:D-tagatose-6-phosphate 1-phosphotransferase (EC 2.7.1.144), encoded by peg.2023.
Subsystem: D-Tagatose and Galactitol Utilization

- H2O + dUTP -> PPi + dUMP in the cytosol. dUTP nucleotidohydrolase (EC 3.6.1.23), encoded by (peg.199) or (peg.2113).
Subsystem: Nudix proteins (nucleoside triphosphate hydrolases)

- H2O + 10-Formyltetrahydrofolate -> Formate + H+ + Tetrahydrofolate in the cytosol. 10-Formyltetrahydrofolate amidohydrolase (EC 3.5.1.10), encoded by peg.3214.
- ATP + 5-Formyltetrahydrofolate -> ADP + Phosphate + 5-10-Methenyltetrahydrofolate in the cytosol. 5-Formyltetrahydrofolate cyclo-ligase (ADP-forming) (EC 6.3.3.2), encoded by peg.2892.
Subsystem: One-carbon metabolism by tetrahydropterines

- ATP + H+ + Propionate <-> ADP + Propionyl phosphate in the cytosol. ATP:acetate phosphotransferase (EC 2.7.2.1), encoded by peg.2254.
Subsystem: Threonine anaerobic catabolism gene cluster

- UDP-glucose <-> UDP-galactose in the cytosol. UDPglucose 4-epimerase (EC 5.1.3.2), encoded by (peg.106) or (peg.118 and peg.119) or (peg.1215) or (peg.1285) or (peg.1892) or (peg.3386 and peg.3387) or (peg.39) or (peg.56) or (peg.61 and peg.63) or (peg.749) or (peg.76) or (peg.82).
Subsystem: N-linked Glycosylation in Bacteria

- ATP + Urea + H2CO3 -> ADP + Phosphate + H+ + Allophanate in the cytosol. Urea:carbon-dioxide ligase (ADP-forming) (EC 6.3.4.6), encoded by (peg.1484) or (peg.2679).
Subsystem: Urea decomposition

- Glycine + H+ + Lipoylprotein -> CO2 + S-Aminomethyldihydrolipoylprotein in the cytosol. glycine:lipoylprotein oxidoreductase (decarboxylating and (EC 1.4.4.2), encoded by peg.722 and peg.723.
- Tetrahydrofolate + S-Aminomethyldihydrolipoylprotein -> NH3 + 5-10-Methylenetetrahydrofolate + Dihydrolipolprotein in the cytosol. S-aminomethyldihydrolipoylprotein:(6S)-tetrahydrofolate (EC 2.1.2.10), encoded by peg.720 and peg.721.
Subsystem: Glycine cleavage system

- ATP + CoA + Acetate + H+ <-> PPi + AMP + Acetyl-CoA in the cytosol. Acetate:CoA ligase (AMP-forming) (EC 6.2.1.1), encoded by (peg.1272) or (peg.2026) or (peg.3415) or (peg.3756).
Subsystem: Protein Acetylation and Deacetylation in Bacteria

- H2O + Inositol 1-phosphate -> Phosphate + H+ + L-Inositol in the cytosol. myo-Inositol 1-phosphate phosphahydrolase (EC 3.1.3.25), encoded by (peg.1146) or (peg.2095).
Subsystem: Di-Inositol-Phosphate biosynthesis

- PPi + Propionyladenylate -> ATP + H+ + Propionate in the cytosol. Propanoate:CoA ligase (AMP-forming) (EC 6.2.1.1), encoded by (peg.1272) or (peg.2026) or (peg.3415) or (peg.3756).
- CoA + Propionyladenylate -> AMP + Propionyl-CoA in the cytosol. Propinol adenylate:CoA ligase (AMP-forming) (EC 6.2.1.1), encoded by (peg.1272) or (peg.2026) or (peg.3415) or (peg.3756).
Subsystem: Methylcitrate cycle

- L-Alanine + Glyoxalate <-> Pyruvate + Glycine in the cytosol. L-Alanine:glyoxylate aminotransferase (EC 2.6.1.44), encoded by peg.4005.
- H2O + NAD + L-Alanine <-> NADH + NH3 + Pyruvate + H+ in the cytosol. L-Alanine:NAD+ oxidoreductase (deaminating) (EC 1.4.1.1), encoded by peg.4042.
Subsystem: Pyruvate Alanine Serine Interconversions

- (R)-S-Lactoylglutathione <-> GSH + 2-Oxopropanal in the cytosol. (R)-S-Lactoylglutathione methylglyoxal-lyase (isomerizing) (EC 4.4.1.5), encoded by peg.2184.
- H2O + (R)-S-Lactoylglutathione -> GSH + H+ + D-Lactate in the cytosol. S-(2-Hydroxyacyl)glutathione hydrolase (EC 3.1.2.6), encoded by peg.3770.
Subsystem: Methylglyoxal Metabolism

- H2O + Melibiose <-> D-Glucose + Galactose in the cytosol. alpha-D-Glucoside glucohydrolase (EC 3.2.1.22), encoded by peg.2423.
Subsystem: Fructooligosaccharides(FOS) and Raffinose Utilization

- 2 O2- -> O2 + H2O2 in the cytosol. Superoxide:superoxide oxidoreductase (EC 1.15.1.1), encoded by (peg.2211) or (peg.2661).
Subsystem: Protection from Reactive Oxygen Species

- H+ + Prephenate -> H2O + CO2 + Phenylpyruvate in the cytosol. Prephenate hydro-lyase (decarboxylating) (EC 4.2.1.91), encoded by peg.3747.
Subsystem: Phenylalanine synthesis

- ATP + Glycerate <-> ADP + 3-Phosphoglycerate in the cytosol. ATP:(R)-glycerate 3-phosphotransferase (EC 2.7.1.31), encoded by (peg.2012) or (peg.2848).
Subsystem: D-galactarate, D-glucarate and D-glycerate catabolism

- L-Rhamnulose 1-phosphate <-> Glycerone-phosphate + L-Lactaldehyde in the cytosol. L-Rhamnulose-1-phosphate lactaldehyde-lyase (EC 4.1.2.19), encoded by peg.280.
- H2O + NAD + L-Lactaldehyde <-> NADH + 2 H+ + L-Lactate in the cytosol. (S)-lactaldehyde:NAD+ oxidoreductase (EC 1.2.1.22), encoded by peg.280.
Subsystem: L-rhamnose utilization

- ATP + L-Glutamate + L-Cysteine -> ADP + Phosphate + H+ + gamma-Glutamylcysteine in the cytosol. L-Glutamate:L-cysteine gamma-ligase (ADP-forming) (EC 6.3.2.2), encoded by peg.3616.
- ATP + Glycine + gamma-Glutamylcysteine -> ADP + Phosphate + GSH + H+ in the cytosol. gamma-L-Glutamyl-L-cysteine:glycine ligase (ADP-forming) (EC 6.3.2.3), encoded by peg.4060.
Subsystem: Glutathione synthesis

- 1-4-Dihydroxy-2-naphthoate + Phytyl diphosphate -> CO2 + PPi + H+ + Demethylphylloquinone in the cytosol. rxn04673 (EC 2.5.1.-), encoded by (peg.2757) or (peg.3903).
- S-Adenosyl-L-methionine + Demethylphylloquinone -> S-Adenosyl-homocysteine + H+ + Vitamin K1 in the cytosol. rxn04674 (EC 2.1.1.-), encoded by (peg.2758) or (peg.315) or (peg.596).
Subsystem: Menaquinone and Phylloquinone Biosynthesis

- H2O + NAD + D-Glyceraldehyde <-> NADH + 2 H+ + Glycerate in the cytosol. D-Glyceraldehyde:NAD+ oxidoreductase (EC 1.2.1.3), encoded by (peg.2292) or (peg.3237).
Subsystem: Glycerolipid and Glycerophospholipid Metabolism in Bacteria

- Pyruvate + L-Serine <-> L-Alanine + Hydroxypyruvate in the cytosol. L-Serine:pyruvate aminotransferase (EC 2.6.1.51), encoded by peg.4005.
- H2O + 5-10-Methenyltetrahydrofolate <-> H+ + 10-Formyltetrahydrofolate in the cytosol. 5,10-Methenyltetrahydrofolate 5-hydrolase(decyclizing) (EC 6.3.4.3), encoded by peg.3930.
Subsystem: Serine-glyoxylate cycle

- NAD + Sorbitol <-> NADH + H+ + D-Fructose in the cytosol. D-Glucitol:NAD+ 2-oxidoreductase (EC 1.1.1.14), encoded by peg.1876.
Subsystem: Ribitol, Xylitol, Arabitol, Mannitol and Sorbitol utilization

- ATP + D-Fructose <-> ADP + D-fructose-6-phosphate in the cytosol. ATP:D-fructose 6-phosphotransferase (EC 2.7.1.1), encoded by peg.3762.
Subsystem: Sucrose utilization

- ATP + D-fructose-6-phosphate <-> ADP + D-fructose-1,6-bisphosphate in the cytosol. ATP:D-fructose-6-phosphate 1-phosphotransferase (EC 2.7.1.11), encoded by peg.2023.
Subsystem: Hexitol degradation

- H2O + Isochorismate -> Pyruvate + 2,3-Dihydroxy-2,3-dihydrobenzoate in the cytosol. Isochorismate pyruvate-hydrolase (EC 3.3.2.1), encoded by peg.1237.
Subsystem: Siderophore enterobactin biosynthesis and ferric enterbactin transport

- Phosphate + H+ + Propionyl-CoA <-> CoA + Propionyl phosphate in the cytosol. acetyl-CoA:phosphate acetyltransferase (EC 2.3.1.8), encoded by (peg.2255) or (peg.3543).
Subsystem: Propanediol utilization

- CO2 + Acetyl-CoA + H+ + Reducedferredoxin <-> CoA + Pyruvate + Oxidizedferredoxin in the cytosol. rxn05938 (EC 1.2.7.1), encoded by (peg.1492 and peg.1493 and peg.1494 and peg.1496) or (peg.1747).
Subsystem: Pyruvate:ferredoxin oxidoreductase

- 2 Cytochrome c3+ + L-Lactate <-> Pyruvate + 2 H+ + 2 Cytochrome c2+ in the cytosol. (S)-Lactate:ferricytochrome-c 2-oxidoreductase (EC 1.1.2.3), encoded by peg.4011.
Subsystem: Respiratory dehydrogenases 1

- H2O + 2 NAD + UDP-glucose <-> 2 NADH + 3 H+ + UDPglucuronate in the cytosol. UDPglucose:NAD+ oxidoreductase (EC 1.1.1.22), encoded by (peg.141) or (peg.544).
Subsystem: Lipid A-Ara4N pathway ( Polymyxin resistance )

- Uracil + ribose-5-phosphate <-> H2O + Pseudouridine 5'-phosphate in the cytosol. Uracil hydro-lyase (adding D-ribose 5-phosphate) (EC 4.2.1.70), encoded by (peg.240) or (peg.2857).
Subsystem: tRNA processing

- ATP + L-Glutamate + H+ + tRNA-Glu -> PPi + AMP + L-Glutamyl-tRNA-Glu in the cytosol. L-Glutamate:tRNA(Glu) ligase (AMP-forming) (EC 6.1.1.24), encoded by peg.2487.
Subsystem: Glu-tRNA(Gln) transamidation

- O2 + 4 H+ + 4 Cytochrome c2+ <-> 2 H2O + 4 Cytochrome c3+ in the cytosol. Ferrocytochrome-c:oxygen oxidoreductase (EC 1.9.3.1), encoded by (peg.1899 and peg.1901 and peg.1902) or (peg.3919 and peg.3920 and peg.3921).
Subsystem: Terminal cytochrome C oxidases

- Phosphate + H+ + 5-Methylthioadenosine <-> Adenine + methylthioribose-1-phosphate in the cytosol. 5'-Methylthioadenosine:orthophosphate (EC 2.4.2.28), encoded by peg.3700.
- methylthioribose-1-phosphate <-> methylthioribulose-1-phosphate in the cytosol. 5-Methylthio-5-deoxy-D-ribose-1-phosphate ketol-isomerase (EC 5.3.1.23), encoded by peg.3702.
Subsystem: Methionine Salvage

- Chorismate -> Prephenate in the cytosol. Chorismate pyruvatemutase (EC 5.4.99.5), encoded by peg.3566.
Subsystem: Chorismate Synthesis

- H2O + GTP -> Formate + H+ + 7,8-Dihydroneopterin 3'-triphosphate in the cytosol. GTP 7,8-8,9-dihydrolase (EC 3.5.4.16), encoded by peg.3798.
Subsystem: tRNA modification Archaea Henri

- L-methylmalonyl-CoA <-> Succinyl-CoA in the cytosol. (R)-2-Methyl-3-oxopropanoyl-CoA CoA-carbonylmutase (EC 5.4.99.2), encoded by (peg.309) or (peg.3810 and peg.3811).
Subsystem: Propionyl-CoA to Succinyl-CoA Module